One subsystem of pair3_60-190GAP (csiro/PLUM), a genome-scale metabolic model of Pseudomonas aeruginosa PAO1: 15 reactions and 18 genes.
The model file names no subsystems; reactions are grouped by the subsystem or pathway that their identifiers have in BiGG, VMH, KEGG or MetaCyc, so a group may be only a fragment of its pathway.

1. fructose-bisphosphate aldolase, EC 4.1.2.13
   D-Fructose 1,6-bisphosphate ⇌ Dihydroxyacetone phosphate + Glyceraldehyde 3-phosphate  (cytosol)
   Genes: fda

2. glyceraldehyde-3-phosphate dehydrogenase (NAD), EC 1.2.1.12, 1.2.1.59
   Glyceraldehyde 3-phosphate + NAD+ + Phosphate ⇌ 3-Phospho-D-glyceroyl phosphate + H+ + NADH  (cytosol)
   Genes: gapA

3. phosphoglycerate kinase, EC 2.7.2.3
   3-Phospho-D-glyceroyl phosphate + ADP ⇌ 3-Phospho-D-glycerate + ATP  (cytosol)
   Genes: pgk

4. phosphoglycerate mutase, EC 5.4.2.1, 5.4.2.11, 5.4.2.12
   3-Phospho-D-glycerate ⇌ D-Glycerate 2-phosphate  (cytosol)
   Genes: pgm

5. enolase, EC 4.2.1.11
   D-Glycerate 2-phosphate ⇌ H2O + Phosphoenolpyruvate  (cytosol)
   Genes: eno

6. pyruvate kinase, EC 2.7.1.40
   ADP + H+ + Phosphoenolpyruvate → ATP + Pyruvate  (cytosol)
   Genes: pykA or pykF

7. pyruvate dehydrogenase, EC 1.2.1, 1.2.1.51, 1.2.4.1
   CoA + NAD+ + Pyruvate → Acetyl-CoA + CO2 + NADH  (cytosol)
   Genes: aceE and aceF and lpd3 and PA3417 and PA3416

8. phosphoenolpyruvate synthase, EC 2.7.9.2
   ATP + H2O + Pyruvate → AMP + 2 H+ + Phosphoenolpyruvate + Phosphate  (cytosol)
   Genes: ppsA

9. fructose-bisphosphatase, EC 3.1.3.11
   D-Fructose 1,6-bisphosphate + H2O → D-Fructose 6-phosphate + Phosphate  (cytosol)
   Genes: fbp

10. glucose-6-phosphate isomerase, EC 5.3.1.9
   D-Glucose 6-phosphate ⇌ D-Fructose 6-phosphate  (cytosol)
   Genes: pgi

11. Glucose-6-phosphate isomerase, EC 5.3.1.9
   beta-D-glucose 6-phosphate ⇌ beta-D-Fructose 6-phosphate  (cytosol)
   Genes: pgi

12. hexokinase (D-glucose:ATP), EC 2.7.1.1, 2.7.1.2
   ATP + D-Glucose → ADP + D-Glucose 6-phosphate + H+  (cytosol)
   Genes: glk

13. glycogen phosphorylase
   Glycogen C6H10O5 + Phosphate → D-Glucose 1-phosphate  (cytosol)
   Genes: glgP

14. glucose-1-phosphate adenylyltransferase, EC 2.7.7.27
   ATP + D-Glucose 1-phosphate + H+ → ADPglucose + Diphosphate  (cytosol)

15. glycogen synthase (ADPGlc), EC 2.4.1.21
   ADPglucose → ADP + Glycogen C6H10O5 + H+  (cytosol)
   Genes: PA2165

Genes: eno, fda, fbp, pgi, gapA, glgP, PA2165, glk, aceE, aceF, lpd3, PA3417, PA3416, pgk, pgm, ppsA, pykA, pykF

Subsystem: Glycolysis / Gluconeogenesis